Others in Enterococcus faecalis TX0645
Subsystem of AGORA2 Enterococcus faecalis TX0645, a genome-scale metabolic model of Enterococcus faecalis TX0645, version 2.01. It holds 3 reactions and 6 genes.

1. Trimetaphosphate hydrolase (TMPH)
   H2O + Trimetaphosphate <-> H+ + triphosphate(5-)  (cytosol)
   Genes: WP_002389647.1

2. triphosphoribosyl-dephospho-CoA synthase (TPRDPCOAS)
   ATP + Dephospho-CoA + H+ <-> Adenine + 2-(5-triphosphoribosyl)-3-dephospho-CoA  (cytosol)
   Genes: WP_002356624.1 or WP_002355212.1 or HMPREF9513_RS09230 or HMPREF9513_RS12140

3. Peptide-methionine thioredoxin-disulfide S-oxidoreductase (TRDOXOX)
   H2O + Peptide-L-methionine + Oxidized thioredoxin <-> Peptide-L-methionine (R)-S-oxide + Reduced thioredoxin  (cytosol)
   Genes: HMPREF9513_RS14760
   MetaNetX MNXR85179

Genes: WP_002389647.1, WP_002356624.1, WP_002355212.1, HMPREF9513_RS09230, HMPREF9513_RS12140, HMPREF9513_RS14760